One subsystem of 1496.16373.PATRIC.KEGGprot.bhi (csbl/cdifficile_diet_interactions), a genome-scale metabolic model of an organism or community that the file does not name: 7 reactions and 4 genes.
The model file names no subsystems; reactions are grouped by the subsystem or pathway that their identifiers have in BiGG, VMH, KEGG or MetaCyc, so a group may be only a fragment of its pathway.
Gene identifiers with a prefix, such as cdf:CD630_17350, appear to be sequence matches in KEGG and can belong to other species.

1. Chloroacetic acid halidohydrolase, EC 3.8.1.2, 3.8.1.3
   Chloroacetic acid + H2O <=> Cl- + Glycolate + H+  (cytosol)
   Genes: cdf:CD630_17350

2. rxn03691, EC 5.5.1.1
   3-Chloro-cis,cis-muconate + H+ <=> Protoanemonin + CO2 + Cl-  (cytosol)
   Genes: bkw:BkAM31D_16425

3. Protoanemonin lactonohydrolase, EC 3.1.1.45
   Protoanemonin + H2O <=> cis-Acetylacrylate + H+  (cytosol)
   Genes: pla:Plav_2252 or mgy:MGMSRv2__3679

4. 4-carboxymethylenebut-2-en-4-olide lactonohydrolase, EC 3.1.1.45
   trans-4-Carboxymethylenebut-2-en-4-olide + H2O <=> Maleylacetate + H+  (cytosol)
   Genes: pla:Plav_2252 or mgy:MGMSRv2__3679

5. 4-Carboxymethylenebut-2-en-4-olide lactonohydrolase, EC 3.1.1.45
   4-Carboxymethylenebut-2-en-4-olide + H2O <=> H+ + Maleylacetate  (cytosol)
   Genes: pla:Plav_2252 or mgy:MGMSRv2__3679

6. 4-carboxymethylenebut-2-en-4-olide lactonohydrolase, EC 3.1.1.45
   2,5-Dichloro-carboxymethylenebut-2-en-4-olide + H2O => 2,5-Dichloro-4-oxohex-2-enedioate + H+  (cytosol)
   Genes: pla:Plav_2252 or mgy:MGMSRv2__3679

7. 2,3,5-trichlorodienelactone lactonohydrolase, EC 3.1.1.45
   2,3,5-Trichlorodienelactone + H2O => 2,3,5-Trichloromaleylacetate + H+  (cytosol)
   Genes: pla:Plav_2252 or mgy:MGMSRv2__3679

Subsystem: Chlorocyclohexane and chlorobenzene degradation